Glycine, serine and threonine metabolism in Bibersteinia trehalosi USDA-ARS-USMARC-192
Subsystem of Path2Models BMID000000142246, a genome-scale metabolic model of Bibersteinia trehalosi USDA-ARS-USMARC-192. It holds 22 reactions and 23 genes.
The model assigns no subsystems; reactions are grouped by the KEGG pathway of their KEGG reaction, so a group may be only a fragment of its pathway. Arrows are two-way because the pipeline did not curate directions.

- 2-oxoglutarate + L-2,4-diazaniumylbutyrate ⇌ L-aspartate 4-semialdehyde + L-glutamate in the intracellular. L-2,4-diaminobutyrate:2-oxoglutarate 4-aminotransferase (EC 2.6.1.-, 2.6.1.76), encoded by WQG_1950.
- H(+) + 4-phosphonato-L-aspartic acid(2-) + NADPH ⇌ L-aspartate 4-semialdehyde + NADP(+) + phosphate in the intracellular. L-Aspartate-4-semialdehyde:NADP+ oxidoreductase (phosphorylating) (EC 1.2.1.11), encoded by WQG_19470.
- H(+) + NADH(2-) + L-aspartate 4-semialdehyde ⇌ L-homoserine zwitterion + NAD(+) in the intracellular. L-Homoserine:NAD+ oxidoreductase (EC 1.1.1.3), encoded by WQG_15190.
- H(+) + O-phosphonato-L-homoserine(2-) + ADP ⇌ ATP + L-homoserine zwitterion in the intracellular. ATP:L-homoserine O-phosphotransferase (EC 2.7.1.39), encoded by WQG_15200.
- H(+) + L-aspartate 4-semialdehyde + NADPH ⇌ L-homoserine zwitterion + NADP(+) in the intracellular. L-homoserine:NADP+ oxidoreductase (EC 1.1.1.3), encoded by WQG_15190.
- H(+) + NADH(2-) + 3-phospho-hydroxypyruvate ⇌ 3-phospho-D-glycerate + NAD(+) in the intracellular. 3-Phospho-D-glycerate:NAD+ 2-oxidoreductase (EC 1.1.1.95), encoded by WQG_3830.
- 3-phospho-D-glycerate ⇌ 2-phospho-D-glycerate in the intracellular. 2-Phospho-D-glycerate 2,3-phosphomutase (EC 5.4.2.1, 5.4.2.4), encoded by WQG_12390 or WQG_9130.
- H(+) + 3-phospho-D-glycerate + ADP ⇌ D-glycerate + ATP in the intracellular. ATP:(R)-glycerate 3-phosphotransferase (EC 2.7.1.31), encoded by WQG_2980.
- H(+) + NADH(2-) + lipoylprotein ⇌ dihydrolipoylprotein + NAD(+) in the intracellular. dihydrolipoylprotein:NAD+ oxidoreductase (EC 1.8.1.4), encoded by WQG_11360.
- NH4(+) + dihydrolipoylprotein + (6R)-5,10-methylenetetrahydrofolate ⇌ (6S)-5,6,7,8-tetrahydrofolate + S(8)-aminomethyldihydrolipoylprotein in the intracellular. S-aminomethyldihydrolipoylprotein:(6S)-tetrahydrofolate aminomethyltransferase (ammonia-forming) (EC 2.1.2.10), encoded by WQG_12410.
- (6R)-5,10-methylenetetrahydrofolate + H2O + glycine ⇌ L-serine + (6S)-5,6,7,8-tetrahydrofolate in the intracellular. 5,10-Methylenetetrahydrofolate:glycine hydroxymethyltransferase (EC 2.1.2.1), encoded by WQG_12410.
- H2O + O-phospho-L-serine ⇌ L-serine + phosphate in the intracellular. O-phospho-L-serine phosphohydrolase (EC 3.1.3.2, 3.1.3.26, 3.1.3.3, 3.1.3.8), encoded by WQG_18600.
- NH4(+) + pyruvate ⇌ L-serine in the intracellular. L-serine ammonia-lyase (EC 4.2.1.13, 4.3.1.15, 4.3.1.17, 4.3.1.19), encoded by WQG_13200 or WQG_18980.
- H(+) + CMP + 3-sn-phosphatidyl-L-serine ⇌ a CDP-diacylglycerol + L-serine in the intracellular. CDP-diacylglycerol:L-serine 3-phosphatidyltransferase (EC 2.7.8.8), encoded by WQG_5760.
- H2O + D-glyceraldehyde 3-phosphate + L-tryptophan zwitterion ⇌ L-serine + (1S,2R)-1-C-(indol-3-yl)glycerol 3-phosphate(2-) in the intracellular. L-serine hydro-lyase [adding 1-C-(indol-3-yl)glycerol 3-phosphate; L-tryptophan and glyceraldehyde-3-phosphate-forming] (EC 4.2.1.20), encoded by WQG_9050 or WQG_9060.
- L-serine + glyoxylate ⇌ glycine + 3-hydroxypyruvate in the intracellular. L-Serine:glyoxylate aminotransferase (EC 2.6.1.45), encoded by WQG_12410.
- 2-oxoglutarate + O-phospho-L-serine ⇌ 3-phospho-hydroxypyruvate + L-glutamate in the intracellular. 3-Phosphoserine:2-oxoglutarate aminotransferase (EC 2.6.1.52), encoded by WQG_11040.
- ATP + L-aspartate(1-) ⇌ 4-phosphonato-L-aspartic acid(2-) + ADP in the intracellular. ATP:L-aspartate 4-phosphotransferase (EC 2.7.2.4), encoded by WQG_10990 or WQG_15190.
- NH4(+) + 2-oxobutanoate ⇌ L-threonine zwitterion in the intracellular. L-threonine ammonia-lyase (2-oxobutanoate-forming) (EC 4.3.1.19), encoded by WQG_18980.
- O-phosphonato-L-homoserine(2-) + H2O ⇌ L-threonine zwitterion + phosphate in the intracellular. O-phospho-L-homoserine phosphate-lyase (adding water;L-threonine-forming) (EC 4.2.3.1, 4.2.99.2), encoded by WQG_18630.
- H(+) + L-2,4-diazaniumylbutyrate ⇌ CO(2) + propane-1,3-diamine in the intracellular. L-2,4-diaminobutanoate carboxy-lyase (EC 4.1.1.86), encoded by WQG_1970.
- homocysteine zwitterion + betaine ⇌ N,N-dimethylglycine zwitterion + L-methionine zwitterion in the intracellular. Trimethylaminoacetate:L-homosysteine S-methyltransferase (EC 2.1.1.5), encoded by WQG_11630 or WQG_16390 or WQG_5620.